Aminobenzoate degradation in Escherichia coli O104 H4 str 11 4522
Subsystem of AGORA2 Escherichia coli O104 H4 str 11 4522, a genome-scale metabolic model of Escherichia coli O104 H4 str 11 4522, version 2.01. It holds 4 reactions and 5 genes.

1. 4 hydroxybenzoate carboxy lyase phenol forming
   4-hydroxybenzoate + proton ⇌ Carbon dioxide + Phenol  (cytosol)
   Genes: EUIG_RS10560
   MetaNetX MNXR7063

2. 4-Nitrophenyl phosphate phosphohydrolase, EC 3.1.3.1, 3.1.3.2, 3.1.3.41
   4-nitrophenyl phosphate(2-) + Water → proton + hydrogenphosphate + 4-Hydroxynitrobenzene, p-Nitrophenol  (cytosol)
   Genes: WP_001351506.1 or EUIG_RS07450
   MetaNetX MNXR6332

3. ATP:anthranilate N-adenylyltransferase
   anthranilate + ATP ⇌ N-Adenylylanthranilate + Diphosphate  (cytosol)
   Genes: EUIG_RS08575

4. Acylamide aminohydrolase, EC 3.5.1.4
   Benzamide + Water → benzoate + Ammonium  (cytosol)
   Genes: EUIG_RS08190
   MetaNetX MNXR93869

Genes: EUIG_RS10560, WP_001351506.1, EUIG_RS07450, EUIG_RS08575, EUIG_RS08190